One subsystem of SRR9222129.asm1 (Gibbons-Lab/2021_microbiome_course_data), a genome-scale metabolic model of an organism or community that the file does not name: 5 reactions and 1 gene.
The model file names no subsystems; reactions are grouped by the subsystem or pathway that their identifiers have in BiGG, VMH, KEGG or MetaCyc, so a group may be only a fragment of its pathway.

reaction | equation | compartment | EC | gene rule | PMID
Fatty acid  CoA ligase  hexadecanoate | ATP + Coenzyme A + Hexadecanoate (n-C16:0) => AMP + Palmitoyl-CoA (n-C16:0CoA) + Diphosphate | cytosol | 6.2.1.3 | k141_80_23 | -
Fatty acid  CoA ligase  hexadecenoate | ATP + Coenzyme A + Hexadecenoate (n-C16:1) => AMP + Hexadecenoyl-CoA (n-C16:1CoA) + Diphosphate | cytosol | - | k141_80_23 | -
Fatty acid  CoA ligase  octadecanoate | ATP + Coenzyme A + Octadecanoate (n-C18:0) => AMP + Diphosphate + Stearoyl-CoA (n-C18:0CoA) | cytosol | 6.2.1.3 | k141_80_23 | -
Fatty acid  CoA ligase  octadecenoate | ATP + Coenzyme A + Octadecenoate (n-C18:1) => AMP + Octadecenoyl-CoA (n-C18:1CoA) + Diphosphate | cytosol | - | k141_80_23 | -
Fatty-acid--CoA ligase (octanoate) | ATP + Coenzyme A + Octanoate (n-C8:0) => AMP + Octanoyl-CoA (n-C8:0CoA) + Diphosphate | cytosol | 6.2.1.3 | k141_80_23 | -

Subsystem: Fatty acid activation